Porphyrin and chlorophyll metabolism in Sideroxydans lithotrophicus (strain ES-1)
Subsystem of Path2Models BMID000000140387, a genome-scale metabolic model of Sideroxydans lithotrophicus (strain ES-1). It holds 31 reactions and 33 genes.
The model assigns no subsystems; reactions are grouped by the KEGG pathway of their KEGG reaction, so a group may be only a fragment of its pathway. Arrows are two-way because the pipeline did not curate directions.

- 2 H(+) + heme b <=> Fe(2+) + Protoporphyrin in the intracellular. protoheme ferro-lyase (protoporphyrin-forming) (EC 4.99.1.1), encoded by Slit_1046 or MetaCyc_GH9F_1063_MONOMER. KEGG R00310.
- H(+) + 2 H(+) + siroheme <=> Fe(2+) + sirohydrochlorin in the intracellular. S-Adenosyl-L-methionine:uroporphyrin-III C-methyltransferase (EC 4.99.1.4), encoded by Slit_1672. KEGG R02864.
- H(+) + NADH(2-) + sirohydrochlorin <=> NAD(+) + dihydrosirohydrochlorin in the intracellular. S-Adenosyl-L-methionine:uroporphyrin-III C-methyltransferase (EC 1.3.1.76, 2.1.1.107), encoded by Slit_1672. KEGG R03947.
- H(+) + 2 S-adenosyl-L-homocysteine + dihydrosirohydrochlorin <=> 2 S-adenosyl-L-methionine + uroporphyrinogen III(8-) in the intracellular. S-adenosyl-L-methionine:uroporphyrin-III C-methyltransferase (EC 2.1.1.107), encoded by Slit_0269 or Slit_1672. KEGG R03194.
- 2 CO(2) + 2 5'-deoxyadenosine + protoporphyrinogen(2-) + 2 L-methionine zwitterion <=> 2 S-adenosyl-L-methionine + coproporphyrinogen III(4-) in the intracellular. coproporphyrinogen-III:S-adenosyl-L-methionine oxidoreductase(decarboxylating) (EC 1.3.99.22), encoded by Slit_0405 or Slit_0423 or Slit_0296 or MetaCyc_GH9F_413_MONOMER or MetaCyc_GH9F_432_MONOMER. KEGG R06895.
- S-adenosyl-L-homocysteine + magnesium-protoporphyrin IX 13-monomethyl ester <=> S-adenosyl-L-methionine + Mg-protoporphyrin in the intracellular. S-adenosyl-L-methionine:magnesium-protoporphyrin-IX O-methyltransferase (EC 2.1.1.11), no gene assigned. KEGG R04237.
- H2O + ATP + Mg(2+) + Protoporphyrin <=> 3 H(+) + ADP + phosphate + Mg-protoporphyrin in the intracellular. Magnesium-protoporphyrin IX chelatase (EC 6.6.1.1), encoded by MetaCyc_GH9F_62_MONOMER. KEGG R03877.
- 2 H(+) + dioxygen + coproporphyrinogen III(4-) <=> 2 CO(2) + 2 H2O + protoporphyrinogen(2-) in the intracellular. Coproporphyrinogen:oxygen oxidoreductase(decarboxylating) (EC 1.3.3.3), encoded by Slit_0296 or Slit_0405 or Slit_0423 or MetaCyc_GH9F_298_MONOMER. KEGG R03220.
- 4 H(+) + uroporphyrinogen III(8-) <=> 4 CO(2) + coproporphyrinogen III(4-) in the intracellular. Uroporphyrinogen-III carboxy-lyase (EC 4.1.1.37), encoded by Slit_0117 or MetaCyc_GH9F_117_MONOMER. KEGG R03197.
- 4 H(+) + uroporphyrinogen I <=> 4 CO(2) + coproporphyrinogen I in the intracellular. Uroporphyrinogen I carboxy-lyase (EC 4.1.1.37), encoded by Slit_0117 or MetaCyc_GH9F_117_MONOMER. KEGG R04972.
- 3 hydrogen peroxide + Protoporphyrin <=> protoporphyrinogen(2-) + 3 dioxygen in the intracellular. protoporphyrinogen-IX:oxygen oxidoreductase (EC 1.3.3.4), no gene assigned. KEGG R03222.
- H2O + NADP(+) + 131-hydroxy-magnesium-protoporphyrin IX 13-monomethyl ester <=> H(+) + dioxygen + NADPH + magnesium-protoporphyrin IX 13-monomethyl ester in the intracellular. magnesium-protoporphyrin-IX 13-monomethyl ester,NADPH:oxygen oxidoreductase (hydroxylating) (EC 1.14.13.81), no gene assigned. KEGG R06265.
- 2 H2O + NADP(+) + 131-oxo-magnesium-protoporphyrin IX 13-monomethyl ester <=> H(+) + dioxygen + NADPH + 131-hydroxy-magnesium-protoporphyrin IX 13-monomethyl ester in the intracellular. magnesium-protoporphyrin-IX 13-monomethyl ester,NADPH:oxygen oxidoreductase (hydroxylating) (EC 1.14.13.81), no gene assigned. KEGG R06266.
- 2 H2O + NADP(+) + divinyl protochlorophyllide a <=> H(+) + dioxygen + NADPH + 131-oxo-magnesium-protoporphyrin IX 13-monomethyl ester in the intracellular. magnesium-protoporphyrin-IX 13-monomethyl ester,NADPH:oxygen oxidoreductase (hydroxylating) (EC 1.14.13.81), no gene assigned. KEGG R06267.
- H2O + uroporphyrinogen III(8-) <=> preuroporphyrinogen(8-) in the intracellular. Hydroxymethylbilane hydro-lyase(cyclizing) (EC 4.2.1.75), encoded by Slit_0268. KEGG R03165.
- H2O + 4 porphobilinogen(1-) <=> 4 NH4(+) + preuroporphyrinogen(8-) in the intracellular. porphobilinogen:(4-[2-carboxyethyl]-3-[carboxymethyl]pyrrol-2-yl)methyltransferase (hydrolysing) (EC 2.5.1.61, 4.2.1.24, 4.3.1.8), encoded by Slit_0267. KEGG R00084.
- H(+) + 2 H2O + porphobilinogen(1-) <=> 2 5-aminolevulinate in the intracellular. 5-aminolevulinate hydro-lyase (adding 5-aminolevulinate and cyclizing; porphobilinogen-forming) (EC 4.2.1.24), encoded by Slit_0037 or MetaCyc_GH9F_37_MONOMER. KEGG R00036.
- 5-aminolevulinate <=> (S)-4-amino-5-oxopentanoic acid zwitterion in the intracellular. (S)-4-Amino-5-oxopentanoate 4,5-aminomutase (EC 5.4.3.8), encoded by Slit_0039 or MetaCyc_GH9F_39_MONOMER. KEGG R02272.
- H(+) + NADPH + L-glutamyl-tRNA(Glu) <=> (S)-4-amino-5-oxopentanoic acid zwitterion + NADP(+) + tRNA(Glu) in the intracellular. L-glutamate-semialdehyde: NADP+ oxidoreductase(L-glutamyl-tRNA(Glu)-forming) (EC 1.2.1.70), encoded by Slit_0255 or MetaCyc_GH9F_257_MONOMER. KEGG R04109.
- H(+) + NADPH + monovinyl protochlorophyllide a <=> NADP(+) + chlorophyllide a in the intracellular. Chlorophyllide-a:NADP+ 7,8-oxidoreductase (EC 1.3.1.33), no gene assigned. KEGG R03845.
- reduced ferredoxin + 2 ATP + chlorophyllide a <=> oxidized ferredoxin + 2 ADP + 2 phosphate + monovinyl protochlorophyllide a in the intracellular. ATP-dependent ferredoxin:protochlorophyllide-a 7,8-oxidoreductase (EC 1.3.7.7), no gene assigned. KEGG R06282.
- H(+) + NADPH + divinyl protochlorophyllide a <=> NADP(+) + monovinyl protochlorophyllide a in the intracellular. chlorophyllide-a:NADP+ oxidoreductase (EC 1.3.1.33, 1.3.1.75), no gene assigned. KEGG R06896.
- ATP + L-glutamate + tRNA(Glu) <=> diphosphate(3-) + AMP + L-glutamyl-tRNA(Glu) in the intracellular. L-glutamate:tRNA(Glu) ligase (AMP-forming) (EC 6.1.1.17, 6.1.1.24), encoded by Slit_1539 or MetaCyc_GH9F_1570_MONOMER or MetaCyc_GH9F_981_MONOMER. KEGG R05578.
- H(+) + ATP + Cob(I)yrinate a,c diamide <=> adenosylcob(III)yrinate a,c-diamide + triphosphate(4-) in the intracellular. ATP:cob(I)yrinic acid-a,c-diamide Cobeta-adenosyltransferase (EC 2.5.1.17), encoded by Slit_2399. KEGG R05220.
- H(+) + cob(I)inamide + ATP <=> triphosphate(4-) + adenosylcobinamide in the intracellular. ATP:cobinamide Cobeta-adenosyltransferase (EC 2.5.1.17), encoded by Slit_2399 or MetaCyc_GH9F_2448_MONOMER. KEGG R07268.
- H(+) + adenosylcobinamide + ADP + phosphate <=> (2R)-2-hydroxypropylammonium + ATP + adenosylcobyrate in the intracellular. adenosylcobyric acid:(R)-1-aminopropan-2-ol ligase (ADP-forming) (EC 6.3.1.10), encoded by Slit_1036. KEGG R07302.
- H(+) + ADP + adenosylcobinamide phosphate(1-) + phosphate <=> (R)-1-ammoniopropan-2-yl phosphate(1-) + ATP + adenosylcobyrate in the intracellular. adenosylcobyric acid:(R)-1-aminopropan-2-yl phosphate ligase (EC 6.3.1.10), encoded by Slit_1036. KEGG R06529.
- H2O + adenosylcobinamide <=> (2R)-2-hydroxypropylammonium + adenosylcobyrate in the intracellular. adenosylcobinamide amidohydrolase (EC 3.5.1.90), encoded by Slit_1036. KEGG R05226.
- H(+) + ATP + cob(I)alamin <=> triphosphate(4-) + adenosylcobalamin in the intracellular. ATP:cob(I)alamin Co-beta-adenosyltransferase (EC 2.5.1.17), encoded by MetaCyc_GH9F_2448_MONOMER. KEGG R01492.
- 2 H2O + 2 ATP + 2 L-glutamine zwitterion + hydrogenobyrinate <=> 2 H(+) + 2 ADP + 2 L-glutamate + 2 phosphate + hydrogenobyrinate a,c-diamide in the intracellular. R05224 (EC 6.3.5.9), encoded by Slit_1674 or MetaCyc_GH9F_1451_MONOMER or MetaCyc_GH9F_1707_MONOMER or MetaCyc_GH9F_2747_MONOMER or MetaCyc_GH9F_3031_MONOMER or MetaCyc_GH9F_3044_MONOMER. KEGG R05224.
- 2 H(+) + 2 ADP + 2 L-glutamate + 2 phosphate + cob(II)yrinic acid a,c diamide(4-) <=> cob(II)yrinate(6-) + 2 H2O + 2 ATP + 2 L-glutamine zwitterion in the intracellular. cobyrinate:L-glutamine amido-ligase (ADP-forming) (EC 6.3.5.11), encoded by Slit_1674. KEGG R05815.

Genes: Slit_0405, Slit_0423, Slit_0296, MetaCyc_GH9F_413_MONOMER, MetaCyc_GH9F_432_MONOMER, MetaCyc_GH9F_298_MONOMER, Slit_1046, MetaCyc_GH9F_1063_MONOMER, Slit_0117, MetaCyc_GH9F_117_MONOMER, Slit_0268, Slit_0269, Slit_1672, Slit_0267, Slit_0037, MetaCyc_GH9F_37_MONOMER, Slit_0039, MetaCyc_GH9F_39_MONOMER, Slit_0255, MetaCyc_GH9F_257_MONOMER, Slit_1539, MetaCyc_GH9F_1570_MONOMER, MetaCyc_GH9F_981_MONOMER, Slit_1674, MetaCyc_GH9F_1451_MONOMER, MetaCyc_GH9F_1707_MONOMER, MetaCyc_GH9F_2747_MONOMER, MetaCyc_GH9F_3031_MONOMER, MetaCyc_GH9F_3044_MONOMER, Slit_2399, MetaCyc_GH9F_2448_MONOMER, Slit_1036, MetaCyc_GH9F_62_MONOMER